BiGGr 562_63869, a genome-scale metabolic model of Escherichia coli (genome 562.63869): subsystems with one or two reactions
The model file names no subsystems; reactions are grouped by the subsystem or pathway that their identifiers have in BiGG, VMH, KEGG or MetaCyc, so a group may be only a fragment of its pathway.

tRNA Charging
1. Glutamyl-tRNA synthetase
   TRNA (Glu) + ATP(4-) + L-glutamate(1-) -> L-Glutamyl-tRNA(Glu) + adenosine 5'-monophosphate(2-) + diphosphate(3-)  (cytosol)
   Genes: HJCGBEEI_02571

Vitamin B6 metabolism
1. Pyridoxine:NADP+4-oxidoreductase, EC 1.1.1.65
   NADP(3-) + pyridoxine -> hydron + NADPH(4-) + pyridoxal  (cytosol)
   Genes: HJCGBEEI_01537

Lipopolysaccharide Biosynthesis Recycling
1. Phosphoethanolamine lipid IVa transport via vector periplasm to extracellular
   1' Phosphoethanolamin lipidIVa [periplasm] -> Periplasmic lipid A binding protein [periplasm] + 1' Phosphoethanolamin lipidIVa [extracellular space]
   Genes: HJCGBEEI_01543